KBase model GCF_000981525.1: Inorganic Ion Transport and Metabolism
Organism: Pseudolactococcus piscium MKFS47
8 reactions and 18 genes.
The model file names no subsystems; reactions are grouped by the subsystem or pathway that their identifiers have in BiGG, VMH, KEGG or MetaCyc, so a group may be only a fragment of its pathway.

- H2O [cytosol] + ATP [cytosol] + Cd2+ [cytosol] => ADP [cytosol] + Phosphate [cytosol] + H+ [cytosol] + Cd2+ [extracellular space]. Cadmium-translocating P-type ATPase (EC 3.6.3.3, 3.6.3.46, 3.A.3.-.-), encoded by LACPI_RS09265 and LACPI_RS02100 and LACPI_RS12065 and LACPI_RS12280 and LACPI_RS05210 and LACPI_RS07245.
- H2O [cytosol] + ATP [cytosol] + Fe2+ [extracellular space] => ADP [cytosol] + Phosphate [cytosol] + H+ [cytosol] + Fe2+ [cytosol]. iron (II) transport via ABC system, encoded by LACPI_RS04550.
- H2O [cytosol] + ATP [cytosol] + Phosphate [extracellular space] <=> ADP [cytosol] + 2 Phosphate [cytosol] + H+ [cytosol]. phosphate-transporting ATPase (EC 3.6.3.27, 3.A.1.7.-, 7.3.2.1), encoded by LACPI_RS07905 and LACPI_RS07890 and LACPI_RS07900 and LACPI_RS07910 and LACPI_RS07885 and LACPI_RS07895.
- H2O [cytosol] + ATP [cytosol] + Zn2+ [extracellular space] => ADP [cytosol] + Phosphate [cytosol] + Zn2+ [cytosol] + H+ [cytosol]. zinc transport via ABC system (EC 3.A.1.15.-, 7.2.2.s), encoded by LACPI_RS01250 and LACPI_RS01245.
- H2O [cytosol] + ATP [cytosol] + K+ [extracellular space] => ADP [cytosol] + Phosphate [cytosol] + H+ [cytosol] + K+ [cytosol]. K(+)-importing ATPase (EC 3.6.3.10, 3.6.3.12, 7.2.2.d), encoded by LACPI_RS06650 or LACPI_RS06655 or LACPI_RS06645.
- H2O [cytosol] + ATP [cytosol] + fe3 [extracellular space] => ADP [cytosol] + Phosphate [cytosol] + H+ [cytosol] + fe3 [cytosol]. ATP phosphohydrolase (ferric-ion-transporting) (EC 3.6.3.30, 7.2.2.e), no gene assigned.
- H2O [cytosol] + ATP [cytosol] + Hg2+ [cytosol] => ADP [cytosol] + Phosphate [cytosol] + H+ [cytosol] + Hg2+ [extracellular space]. Mercury (Hg+2) ABC transporter, encoded by LACPI_RS09265 and LACPI_RS02100 and LACPI_RS12065 and LACPI_RS12280 and LACPI_RS05210 and LACPI_RS07245.
- Sulfate + H+ => 2 O2 + H2S in the cytosol. Hydrogen sulfide oxidation, no gene assigned.

Genes: LACPI_RS09265, LACPI_RS02100, LACPI_RS12065, LACPI_RS12280, LACPI_RS05210, LACPI_RS07245, LACPI_RS04550, LACPI_RS07905, LACPI_RS07890, LACPI_RS07900, LACPI_RS07910, LACPI_RS07885, LACPI_RS07895, LACPI_RS01250, LACPI_RS01245, LACPI_RS06650, LACPI_RS06655, LACPI_RS06645